One subsystem of P3_A10 (Mvgnu/glyclact), a genome-scale metabolic model of an organism or community that the file does not name: 3 reactions.
The model file names no subsystems; reactions are grouped by the subsystem or pathway that their identifiers have in BiGG, VMH, KEGG or MetaCyc, so a group may be only a fragment of its pathway.

1. 1 Pyrroline 2 carboxylate cyclation
   5-Amino-2-oxopentanoate ⇌ 1-Pyrroline-2-carboxylate + H2O + H+  (cytosol)
   Genes: none (spontaneous)

2. Hydrolysis of glycylycine for uptake
   Glycylglycine + H2O → 2 Glycine  (cytosol)

3. Hydrolysis of Leucylleucine in the small intestine for cellular uptake, EC 3.4.13
   H2O + Leucylleucine ⇌ 2 L-Leucine  (cytosol)

Subsystem: Alternate Carbon and Nitrogen source, Dipeptide Metabolism